Result_Y_pestis_iPC815 (ankueken/SCC): Valine; Leucine; and Isoleucine Metabolism
Organism: an organism or community that the file does not name
15 reactions and 11 genes.

1. L-threonine deaminase (THRD_L), EC 4.3.1.19
   L-Threonine -> Ammonium + 2-Oxobutanoate  (cytosol)
   Genes: YPO4089

2. 2-aceto-2-hydroxybutanoate synthase (ACHBS), EC 2.2.1.6
   pyruvate + 2-Oxobutanoate + H+ -> (S)-2-Aceto-2-hydroxybutanoate + CO2  (cytosol)
   Genes: YPO2294 and YPO2293

3. ketol-acid reductoisomerase (2-Acetolactate) (KARA2), EC 1.1.1.86
   NADPH + (S)-2-Aceto-2-hydroxybutanoate + H+ <-> (R)-2;3-Dihydroxy-3-methylpentanoate + NADP+  (cytosol)
   Genes: YPO3888

4. Dihydroxy-acid dehydratase (2;3-dihydroxy-3-methylpentanoate) (DHAD2), EC 4.2.1.9
   (R)-2;3-Dihydroxy-3-methylpentanoate -> (S)-3-Methyl-2-oxopentanoate + H2O  (cytosol)
   Genes: YPO3897

5. isoleucine transaminase (ILETA), EC 2.6.1.42
   L-Isoleucine + 2-Oxoglutarate <-> (S)-3-Methyl-2-oxopentanoate + L-Glutamate  (cytosol)
   Genes: YPO3899

6. valine transaminase (VALTA), EC 2.6.1.42, 2.6.1.6
   2-Oxoglutarate + L-Valine <-> 3-Methyl-2-oxobutanoate + L-Glutamate  (cytosol)
   Genes: YPO3899

7. 2-isopropylmalate synthase (IPPS), EC 2.3.3.13
   Acetyl-CoA + 3-Methyl-2-oxobutanoate + H2O -> CoA + 3-Carboxy-3-hydroxy-4-methylpentanoate + H+  (cytosol)
   Genes: YPO0533

8. 2-isopropylmalate hydratase (IPPMIb), EC 4.2.1.33
   2-Isopropylmaleate + H2O <-> 3-Carboxy-3-hydroxy-4-methylpentanoate  (cytosol)
   Genes: YPO0530 and YPO0531

9. leucine transaminase (irreversible) (LEUTAi), EC 2.6.1.42, 2.6.1.6, 2.6.1.67
   4-Methyl-2-oxopentanoate + L-Glutamate -> 2-Oxoglutarate + L-Leucine  (cytosol)
   Genes: YPO3899 or YPO0322

10. 3-isopropylmalate dehydrogenase (IPMD), EC 1.1.1.85
   3-Carboxy-2-hydroxy-4-methylpentanoate + NAD+ -> 3-Carboxy-4-methyl-2-oxopentanoate + NADH + H+  (cytosol)
   Genes: YPO0532

11. 2-Oxo-4-methyl-3-carboxypentanoate decarboxylation (OMCDC), EC 1.1.1.85
   3-Carboxy-4-methyl-2-oxopentanoate + H+ -> 4-Methyl-2-oxopentanoate + CO2  (cytosol)
   Genes: YPO0532

12. 3-isopropylmalate dehydratase (IPPMIa), EC 4.2.1.33
   3-Carboxy-2-hydroxy-4-methylpentanoate <-> 2-Isopropylmaleate + H2O  (cytosol)
   Genes: YPO0530 and YPO0531

13. acetolactate synthase (ACLS), EC 2.2.1.6
   2 pyruvate + H+ -> (S)-2-Acetolactate + CO2  (cytosol)
   Genes: YPO2294 and YPO2293

14. ketol-acid reductoisomerase (2;3-dihydroxy-3-methylbutanoate) (KARA1), EC 1.1.1.383, 1.1.1.86
   (R)-2;3-Dihydroxy-3-methylbutanoate + NADP+ <-> (S)-2-Acetolactate + NADPH + H+  (cytosol)
   Genes: YPO3888

15. dihydroxy-acid dehydratase (2;3-dihydroxy-3-methylbutanoate) (DHAD1), EC 4.2.1.9
   (R)-2;3-Dihydroxy-3-methylbutanoate -> 3-Methyl-2-oxobutanoate + H2O  (cytosol)
   Genes: YPO3897